Synthesis and degradation of ketone bodies in Allostigmatella aurantiaca DW4/3-1
Subsystem of KBase model GCF_000165485.1, a genome-scale metabolic model of Allostigmatella aurantiaca DW4/3-1. It holds 4 reactions and 6 genes.
The model file names no subsystems; reactions are grouped by the subsystem or pathway that their identifiers have in BiGG, VMH, KEGG or MetaCyc, so a group may be only a fragment of its pathway.

1. (R)-3-Hydroxybutanoate:NAD+ oxidoreductase (rxn00992_c0), EC 1.1.1.30
   NAD + (R)-3-Hydroxybutanoate ⇌ NADH + H+ + Acetoacetate  (cytosol)
   Genes: STAUR_RS10785 and STAUR_RS20185

2. succinyl-CoA:acetoacetate CoA-transferase (rxn00290_c0), EC 2.8.3.5
   Succinyl-CoA + Acetoacetate ⇌ Succinate + Acetoacetyl-CoA  (cytosol)
   Genes: STAUR_RS21320 or STAUR_RS21325

3. acetyl-CoA:acetoacetyl-CoA C-acetyltransferase (thioester-hydrolysing, carboxymethyl-forming) (rxn01454_c0), EC 2.3.3.10, 4.1.3.5
   H2O + Acetyl-CoA + Acetoacetyl-CoA → CoA + H+ + HMG-CoA  (cytosol)
   Genes: STAUR_RS40025

4. (S)-3-hydroxy-3-methylglutaryl-CoA acetoacetate-lyase (acetyl-CoA-forming) (rxn00991_c0), EC 4.1.3.4
   HMG-CoA ⇌ Acetyl-CoA + Acetoacetate  (cytosol)
   Genes: STAUR_RS20910

Genes: STAUR_RS40025, STAUR_RS21320, STAUR_RS21325, STAUR_RS10785, STAUR_RS20185, STAUR_RS20910